SRR9205914.asm1 (Gibbons-Lab/2021_microbiome_course_data): Cofactor and Prosthetic Group Biosynthesis
Organism: an organism or community that the file does not name
90 reactions and 77 genes.
The model file names no subsystems; reactions are grouped by the subsystem or pathway that their identifiers have in BiGG, VMH, KEGG or MetaCyc, so a group may be only a fragment of its pathway.

- 4-amino-4-deoxychorismate → 4-Aminobenzoate + H+ + Pyruvate in the cytosol. 4-aminobenzoate synthase (EC 4.1.3.38), encoded by k141_42_104 or k141_65_282.
- 4-Aminobenzoate + 6-hydroxymethyl-dihydropterin pyrophosphate → Dihydropteroate + Diphosphate in the cytosol. Dihydropteroate synthase (EC 2.5.1.15), encoded by k141_21_204.
- ATP + Dihydropteroate + L-Glutamate → ADP + 7,8-Dihydrofolate + H+ + Phosphate in the cytosol. Dihydrofolate synthase (EC 6.3.2.12, 6.3.2.17), encoded by k141_22_47.
- 7,8-Dihydrofolate + H+ + NADPH ⇌ NADP+ + 5,6,7,8-Tetrahydrofolate in the cytosol. Dihydrofolate reductase (EC 1.5.1.3), encoded by k141_1_132 or k141_1_133 or k141_21_204 or k141_46_57.
- Glyceraldehyde 3-phosphate + H+ + Pyruvate → CO2 + 1-deoxy-D-xylulose 5-phosphate in the cytosol. 1-deoxy-D-xylulose 5-phosphate synthase (EC 2.2.1.7), encoded by k141_64_79.
- 1-deoxy-D-xylulose 5-phosphate + H+ + NADPH → 2-C-methyl-D-erythritol 4-phosphate + NADP+ in the cytosol. 1-deoxy-D-xylulose reductoisomerase (EC 1.1.1.267), encoded by k141_21_190.
- 2-C-methyl-D-erythritol 4-phosphate + CTP + H+ → 4-(cytidine 5'-diphospho)-2-C-methyl-D-erythritol + Diphosphate in the cytosol. 2-C-methyl-D-erythritol 4-phosphate cytidylyltransferase (EC 2.7.7.60), encoded by k141_45_20.
- 4-(cytidine 5'-diphospho)-2-C-methyl-D-erythritol + ATP → 2-phospho-4-(cytidine 5'-diphospho)-2-C-methyl-D-erythritol + ADP + H+ in the cytosol. 4-(cytidine 5'-diphospho)-2-C-methyl-D-erythritol kinase (EC 2.7.1.148), encoded by k141_45_37.
- 2-phospho-4-(cytidine 5'-diphospho)-2-C-methyl-D-erythritol → 2-C-methyl-D-erythritol 2,4-cyclodiphosphate + CMP in the cytosol. 2-C-methyl-D-erythritol 2,4-cyclodiphosphate synthase (EC 4.6.1.12), encoded by k141_65_233.
- 2-C-methyl-D-erythritol 2,4-cyclodiphosphate + NADH → 1-hydroxy-2-methyl-2-(E)-butenyl 4-diphosphate + H2O + NAD+ in the cytosol. 2C-methyl-D-erythritol 2,4 cyclodiphosphate dehydratase, encoded by k141_64_46.
- 1-hydroxy-2-methyl-2-(E)-butenyl 4-diphosphate + H+ + NADH → Dimethylallyl diphosphate + H2O + NAD+ in the cytosol. 1-hydroxy-2-methyl-2-(E)-butenyl 4-diphosphate reductase (dmpp) (EC 1.17.1.2), encoded by k141_22_42 or k141_64_265.
- Dimethylallyl diphosphate + Isopentenyl diphosphate → Geranyl diphosphate + Diphosphate in the cytosol. Dimethylallyltranstransferase (EC 2.5.1.1), encoded by k141_41_108 or k141_64_37.
- Geranyl diphosphate + Isopentenyl diphosphate → Farnesyl diphosphate + Diphosphate in the cytosol. Geranyltranstransferase (EC 2.5.1.10), encoded by k141_41_108 or k141_43_15 or k141_64_37.
- Farnesyl diphosphate + 5 Isopentenyl diphosphate → All-trans-Octaprenyl diphosphate + 5 Diphosphate in the cytosol. Octaprenyl pyrophosphate synthase (EC 2.5.1.90), encoded by k141_41_108.
- 1,4-Dihydroxy-2-naphthoate + H+ + All-trans-Octaprenyl diphosphate → 2-Demethylmenaquinol 8 + CO2 + Diphosphate in the cytosol. 1,4-dihydroxy-2-naphthoate octaprenyltransferase (EC 2.5.1.74), encoded by k141_41_118 and k141_65_71.
- 2-Demethylmenaquinol 8 + S-Adenosyl-L-methionine → S-Adenosyl-L-homocysteine + H+ + Menaquinol 8 in the cytosol. S-adenosylmethione:2-demthylmenaquinole methyltransferase (menaquinone 8) (EC 2.1.1.163), encoded by k141_41_215.
- 4-Hydroxybenzoate + All-trans-Octaprenyl diphosphate → 3-Octaprenyl-4-hydroxybenzoate + Diphosphate in the cytosol. Hydroxybenzoate octaprenyltransferase (EC 2.5.1.39), encoded by k141_65_71.
- 3-Octaprenyl-4-hydroxybenzoate + H+ → 2-Octaprenylphenol + CO2 in the cytosol. Octaprenyl-hydroxybenzoate decarboxylase (EC 4.1.1.98), encoded by k141_37_23 or k141_41_118.
- 2-Octaprenylphenol + 0.5 O2 → 2-Octaprenyl-6-hydroxyphenol in the cytosol. 2-Octaprenylphenol hydroxylase, no gene assigned.
- Farnesyl diphosphate + 8 Isopentenyl diphosphate + H+ → 8 Diphosphate + Undecaprenyl diphosphate in the cytosol. Undecaprenyl diphosphate synthase (EC 2.5.1.31), encoded by k141_43_15 or (k141_41_108 and k141_43_15).
- 1-hydroxy-2-methyl-2-(E)-butenyl 4-diphosphate + H+ + NADH → H2O + Isopentenyl diphosphate + NAD+ in the cytosol. 1-hydroxy-2-methyl-2-(E)-butenyl 4-diphosphate reductase (ipdp) (EC 1.17.1.2), encoded by k141_22_42 or k141_64_265.
- 1-deoxy-D-xylulose 5-phosphate + NAD+ + O-Phospho-4-hydroxy-L-threonine → CO2 + 2 H2O + H+ + NADH + Pyridoxine 5'-phosphate + Phosphate in the cytosol. Pyridoxine 5'-phosphate synthase, encoded by k141_43_17 or k141_64_252.
- NAD+ + Pyridoxine 5'-phosphate → H+ + NADH + Pyridoxal 5'-phosphate in the cytosol. Pyridoxine 5'-phosphate oxidase (anaerboic, no gene assigned.
- D-Alanine + Pyridoxal 5'-phosphate → Pyridoxamine 5'-phosphate + Pyruvate in the cytosol. D-alanine transaminase, encoded by k141_46_58.
- L-Alanine + Pyridoxal 5'-phosphate → Pyridoxamine 5'-phosphate + Pyruvate in the cytosol. Alanine transaminase, encoded by k141_46_58.
- Glyceraldehyde 3-phosphate + L-Glutamine + D-Ribulose 5-phosphate ⇌ L-Glutamate + 3 H2O + H+ + Phosphate + Pyridoxal 5'-phosphate in the cytosol. Pyridoxal 5-phosphate synthase (EC 4.3.3.6), no gene assigned.
- ATP + L-Glutamate + TRNA (Glu) → AMP + L-Glutamyl-tRNA(Glu) + Diphosphate in the cytosol. Glutamyl-tRNA synthetase (EC 6.1.1.17, 6.1.1.24), encoded by k141_15_19 or k141_45_140.
- L-Glutamyl-tRNA(Glu) + H+ + NADPH → L-Glutamate 1-semialdehyde + NADP+ + TRNA (Glu) in the cytosol. Glutamyl-tRNA reductase (EC 1.2.1.70), no gene assigned.
- L-Glutamate 1-semialdehyde + H2O + NADP+ → L-Glutamate + 2 H+ + NADPH in the cytosol. GSEALD, no gene assigned.
- L-Glutamate + 2-Oxo-3-hydroxy-4-phosphobutanoate ⇌ 2-Oxoglutarate + O-Phospho-4-hydroxy-L-threonine in the cytosol. O-Phospho-4-hydroxy-L-threonine:2-oxoglutarate aminotransferase (EC 2.6.1.52), encoded by k141_65_159.
- 2-Oxoglutarate + H+ + Isochorismate → 2-succinyl-5-enolpyruvyl-6-hydroxy-3-cyclohexene-1-carboxylate + CO2 in the cytosol. 2-succinyl-5-enolpyruvyl-6-hydroxy-3-cyclohexene-1-carboxylate synthase (EC 2.2.1.9), no gene assigned.
- 2-succinyl-5-enolpyruvyl-6-hydroxy-3-cyclohexene-1-carboxylate → 2-Succinyl-6-hydroxy-2,4-cyclohexadiene-1-carboxylate + Pyruvate in the cytosol. 2-succinyl-6-hydroxy-2,4-cyclohexadiene 1-carboxylate synthase (EC 4.2.99.20), encoded by k141_43_6.
- 2-Succinyl-6-hydroxy-2,4-cyclohexadiene-1-carboxylate → H2O + O-Succinylbenzoate in the cytosol. O-succinylbenzoate-CoA synthase (EC 4.2.1.113), no gene assigned.
- ATP + CoA + O-Succinylbenzoate → AMP + Diphosphate + O-Succinylbenzoyl-CoA in the cytosol. O-succinylbenzoate-CoA ligase (EC 6.2.1.26), encoded by k141_65_73.
- O-Succinylbenzoyl-CoA → CoA + 1,4-Dihydroxy-2-naphthoate in the cytosol. Naphthoate synthase (EC 4.1.3.36), no gene assigned.
- H2O + O-Phospho-4-hydroxy-L-threonine → 4-Hydroxy-L-threonine + Phosphate in the cytosol. 4-Hydroxy-L-threonine synthase (EC 4.2.3.1), encoded by k141_18_29.
- ATP + L-Cysteine + 1-deoxy-D-xylulose 5-phosphate + L-Tyrosine → 4-Hydroxy-benzyl alcohol + 4-Methyl-5-(2-phosphoethyl)-thiazole + L-Alanine + AMP + CO2 + H2O + H+ + Diphosphate in the cytosol. Thiazole phosphate synthesis, no gene assigned.
- 2-Methyl-4-amino-5-hydroxymethylpyrimidine diphosphate + 4-Methyl-5-(2-phosphoethyl)-thiazole + H+ → Diphosphate + Thiamin monophosphate in the cytosol. Thiamine-phosphate diphosphorylase (EC 2.5.1.3), no gene assigned.
- ATP + Thiamin monophosphate → ADP + Thiamine diphosphate in the cytosol. Thiamine-phosphate kinase (EC 2.7.4.16), encoded by k141_14_55 or k141_50_7 or k141_64_272.
- H2O + Thiamine diphosphate → H+ + Phosphate + Thiamin monophosphate in the cytosol. Thiamin pyrophosphatase (EC 3.6.1.-, 3.6.1.15), encoded by k141_42_89.
- L-Aspartate + H+ → Beta-Alanine + CO2 in the cytosol. Aspartate 1-decarboxylase (EC 4.1.1.11, 4.1.1.15), encoded by k141_21_114 or k141_45_12.
- Beta-Alanine + ATP + (R)-Pantoate → AMP + H+ + (R)-Pantothenate + Diphosphate in the cytosol. Pantothenate synthase (EC 6.3.2.1), encoded by k141_45_13.
- ATP + (R)-Pantothenate → D-4'-Phosphopantothenate + ADP + H+ in the cytosol. Pantothenate kinase (EC 2.7.1.33), encoded by k141_37_36.
- D-4'-Phosphopantothenate + CTP + L-Cysteine → N-((R)-4-Phosphopantothenoyl)-L-cysteine + CMP + H+ + Diphosphate in the cytosol. Phosphopantothenate-cysteine ligase (EC 6.3.2.5), encoded by k141_64_313.
- N-((R)-4-Phosphopantothenoyl)-L-cysteine + H+ → CO2 + Pantetheine 4'-phosphate in the cytosol. Phosphopantothenoylcysteine decarboxylase (EC 4.1.1.36), encoded by k141_64_313.
- ATP + H+ + Pantetheine 4'-phosphate → Dephospho-CoA + Diphosphate in the cytosol. Pantetheine-phosphate adenylyltransferase (EC 2.7.7.3), encoded by k141_58_53.
- ATP + Dephospho-CoA → ADP + CoA + H+ in the cytosol. Dephospho-CoA kinase (EC 2.7.1.24), encoded by k141_21_205.
- L-Aspartate + Ubiquinone-8 → H+ + Iminoaspartate + Ubiquinol-8 in the cytosol. L-aspartate oxidase, encoded by k141_64_295.
- Dihydroxyacetone phosphate + Iminoaspartate → 2 H2O + Phosphate + Quinolinate in the cytosol. Quinolinate synthase (EC 2.5.1.72), encoded by k141_42_101.
- 2 H+ + 5-Phospho-alpha-D-ribose 1-diphosphate + Quinolinate → CO2 + Nicotinate D-ribonucleotide + Diphosphate in the cytosol. Nicotinate-nucleotide diphosphorylase (carboxylating) (EC 2.4.2.19), encoded by k141_1_9.
- L-Aspartate + Menaquinone 8 → H+ + Iminoaspartate + Menaquinol 8 in the cytosol. L-aspartate oxidase, encoded by k141_64_295.
- L-Aspartate + Fumarate → H+ + Iminoaspartate + Succinate in the cytosol. L-aspartate oxidase (EC 1.5.99), encoded by k141_64_295.
- L-Aspartate + O2 → Hydrogen peroxide + H+ + Iminoaspartate in the cytosol. L-aspartate oxidase (EC 1.4.3.16), encoded by k141_64_295.
- Chorismate → 4-Hydroxybenzoate + Pyruvate in the cytosol. Chorismate pyruvate lyase (EC 4.1.3.40), no gene assigned.
- D-Ribulose 5-phosphate → 3,4-dihydroxy-2-butanone 4-phosphate + Formate in the cytosol. 3,4-Dihydroxy-2-butanone-4-phosphate synthase (EC 4.1.99.12), encoded by k141_65_144.
- 4-(1-D-Ribitylamino)-5-aminouracil + 3,4-dihydroxy-2-butanone 4-phosphate → 6,7-Dimethyl-8-(1-D-ribityl)lumazine + 2 H2O + Phosphate in the cytosol. Riboflavin synthase (EC 2.5.1.78, 2.5.1.9), encoded by k141_45_52 or k141_64_227 or (k141_45_52 and k141_64_227).
- 2 6,7-Dimethyl-8-(1-D-ribityl)lumazine → 4-(1-D-Ribitylamino)-5-aminouracil + Riboflavin C17H20N4O6 in the cytosol. Riboflavin synthase (EC 2.5.1.9), encoded by k141_45_52 or k141_64_227 or (k141_45_52 and k141_64_227).
- ATP + Riboflavin C17H20N4O6 → ADP + FMN C17H19N4O9P + H+ in the cytosol. Riboflavin kinase (EC 2.7.1.26), encoded by k141_45_9 or k141_65_28.
- ATP + FMN C17H19N4O9P + H+ → FAD + Diphosphate in the cytosol. FMN adenylyltransferase (EC 2.7.7.2), encoded by k141_45_9 or k141_65_28.
- FMN C17H19N4O9P + H+ + NADH → Reduced FMN + NAD+ in the cytosol. FMN reductase (EC 1.5.1.-, 1.5.1.36, 1.5.1.39, 1.5.1.41, 1.5.1.42), encoded by k141_41_220.
- FMN C17H19N4O9P + H+ + NADPH → Reduced FMN + NADP+ in the cytosol. FMN reductase (EC 1.5.1.-, 1.5.1.38, 1.5.1.39), encoded by k141_41_220 or k141_65_111.
- D-Erythrose 4-phosphate + H2O + NAD+ ⇌ 4-Phospho-D-erythronate + 2 H+ + NADH in the cytosol. Erythrose 4-phosphate dehydrogenase (EC 1.2.1.72), encoded by k141_40_28.
- 4-Phospho-D-erythronate + NAD+ ⇌ H+ + NADH + 2-Oxo-3-hydroxy-4-phosphobutanoate in the cytosol. Erythronate 4-phosphate (4per) dehydrogenase (EC 1.1.1.290), encoded by k141_1_181 or k141_65_116.
- ATP + GDP → AMP + H+ + Guanosine 3',5'-bis(diphosphate) in the cytosol. GDP diphosphokinase (EC 2.7.6.5), encoded by k141_41_162 or k141_65_195.
- H2O + Guanosine 3',5'-bis(diphosphate) → GDP + Diphosphate in the cytosol. Guanosine-3',5'-bis(diphosphate) 3'-diphosphatase (EC 3.1.7.2), encoded by k141_65_195 or k141_65_63.
- Oxidized glutathione + H+ + NADPH ⇌ 2 Reduced glutathione + NADP+ in the cytosol. Glutathione oxidoreductase (EC 1.8.1.7), encoded by k141_12_1.
- Reduced glutathione + H2O → Cys Gly + L-Glutamate in the periplasm. Glutathione hydralase (periplasmic) (EC 3.4.19.13), no gene assigned.
- GTP + H2O → 2-Amino-4-hydroxy-6-(erythro-1,2,3-trihydroxypropyl)dihydropteridine triphosphate + Formate + H+ in the cytosol. GTP cyclohydrolase I (EC 3.5.4.16), encoded by k141_42_90.
- 2-Amino-4-hydroxy-6-(erythro-1,2,3-trihydroxypropyl)dihydropteridine triphosphate + H2O → Dihydroneopterin monophosphate + H+ + Diphosphate in the cytosol. Dihydroneopterin triphosphate pyrophosphatase (EC 3.6.1.67), encoded by k141_14_20 or k141_1_213 or k141_22_93.
- Dihydroneopterin monophosphate + H2O → Dihydroneopterin + Phosphate in the cytosol. Dihydroneopterin monophosphate dephosphorylase (EC 3.6.1.-), encoded by k141_14_20 or k141_15_29 or k141_1_213 or k141_22_93.
- Dihydroneopterin ⇌ 6-hydroxymethyl dihydropterin + Glycolaldehyde in the cytosol. Dihydroneopterin aldolase reversible (EC 4.1.2.25), encoded by k141_23_1.
- 6-hydroxymethyl dihydropterin + ATP → 6-hydroxymethyl-dihydropterin pyrophosphate + AMP + H+ in the cytosol. 6-hydroxymethyl-dihydropterin pyrophosphokinase (EC 2.7.6.3), encoded by k141_42_162.
- GTP + 3 H2O → 2,5-Diamino-6-(ribosylamino)-4-(3H)-pyrimidinone 5'-phosphate + Formate + 2 H+ + Diphosphate in the cytosol. GTP cyclohydrolase II (25drapp) (EC 3.5.4.25), encoded by k141_65_144.
- 2,5-Diamino-6-(ribosylamino)-4-(3H)-pyrimidinone 5'-phosphate + H2O + H+ → 5-Amino-6-(5'-phosphoribosylamino)uracil + Ammonium in the cytosol. Diaminohydroxyphosphoribosylaminopryrimidine deaminase (25drapp) (EC 3.5.4.26), no gene assigned.
- 5-Amino-6-(5'-phosphoribosylamino)uracil + H+ + NADPH → 5-Amino-6-(5'-phosphoribitylamino)uracil + NADP+ in the cytosol. 5-amino-6-(5-phosphoribosylamino)uracil reductase (EC 1.1.1.193), encoded by k141_55_35.
- 5-Amino-6-(5'-phosphoribitylamino)uracil + H2O → 4-(1-D-Ribitylamino)-5-aminouracil + Phosphate in the cytosol. Pyrimidine phosphatase (EC 3.1.3.-, 3.1.3.104), encoded by k141_45_52 and k141_64_227.
- ATP + GTP → AMP + Guanosine 3'-diphosphate 5'-triphosphate + H+ in the cytosol. GTP diphosphokinase (EC 2.7.6.5), encoded by k141_41_162 or k141_65_195.
- Guanosine 3'-diphosphate 5'-triphosphate + H2O → GTP + Diphosphate in the cytosol. Guanosine 3'-diphosphate 5'-triphosphate 3'-diphosphatase (EC 3.1.7.2), encoded by k141_65_195 or k141_65_63.
- Chorismate ⇌ Isochorismate in the cytosol. Isochorismate synthase (EC 5.4.4.2), no gene assigned.
- ATP + L-Threonine → ADP + H+ + L-Threonine O-3-phosphate in the cytosol. L threonine kinase (EC 2.7.1.177), encoded by k141_65_217.
- 3-Methyl-2-oxobutanoate + H2O + 5,10-Methylenetetrahydrofolate → 2-Dehydropantoate + 5,6,7,8-Tetrahydrofolate in the cytosol. 3-methyl-2-oxobutanoate hydroxymethyltransferase (EC 2.1.2.11), encoded by k141_15_16.
- 2-Dehydropantoate + H+ + NADPH → NADP+ + (R)-Pantoate in the cytosol. 2-dehydropantoate 2-reductase (EC 1.1.1.169), encoded by k141_18_34.
- H2O + NAD+ → AMP + 2 H+ + NMN in the cytosol. NAD diphosphatase (EC 3.6.1.22, 3.6.1.9), encoded by k141_21_160 or k141_26_3.
- ATP + H+ + NMN → NAD+ + Diphosphate in the cytosol. Nicotinamide-nucleotide adenylyltransferase (EC 2.7.7.1, 2.7.7.18), encoded by k141_65_162.
- H2O + NMN → Ammonium + Nicotinate D-ribonucleotide in the cytosol. Nicotinamide-nucleotide amidase (EC 3.5.1.42), encoded by k141_1_183.
- ATP + NAD+ → ADP + H+ + NADP+ in the cytosol. NAD kinase (EC 2.7.1.23), encoded by k141_43_16.
- H2O + NAD+ → ADPribose + H+ + Nicotinamide in the cytosol. NAD nucleosidase (EC 3.2.2.5, 3.2.2.6, 3.5.1.-), no gene assigned.
- ATP + Deamino-NAD+ + Ammonium → AMP + H+ + NAD+ + Diphosphate in the cytosol. NAD synthase (nh3) (EC 6.3.1.5, 6.3.5.1), encoded by k141_12_35 or k141_14_44.
- 5-amino-1-(5-phospho-D-ribosyl)imidazole + H2O + NAD+ → 4-Amino-2-methyl-5-phosphomethylpyrimidine + 2 Formate + 3 H+ + NADH in the cytosol. 4-amino-2-methyl-5-phosphomethylpyrimidine synthetase, no gene assigned.
- 4-Amino-2-methyl-5-phosphomethylpyrimidine + ATP → 2-Methyl-4-amino-5-hydroxymethylpyrimidine diphosphate + ADP in the cytosol. Phosphomethylpyrimidine kinase (EC 2.7.4.7), no gene assigned.